EMBL GEMs Parvimonas micra KCOM 1535 ChDC B708: Amino acids and related molecules
Organism: Parvimonas micra KCOM 1535 ChDC B708
3 reactions and 1 gene.
The model file names no subsystems; reactions are grouped by the subsystem or pathway that their identifiers have in BiGG, VMH, KEGG or MetaCyc, so a group may be only a fragment of its pathway.

reaction | equation | compartment | EC | gene rule | PMID
RHCYS: 5 deoxyribos 5 ylhomocysteinase | H2O + S-Ribosyl-L-homocysteine -> L-Homocysteine + D-Ribose | cytosol | 4.4.1.21 | - | -
METSR_R1: L methionine R oxide reductase  trdrd | Reduced thioredoxin + L methionine R oxide -> H2O + L-Methionine + Oxidized thioredoxin | cytosol | - | WP_041954415.1 | -
METSR_R2: L methionine R oxide  H2O2 | Hydrogen peroxide + L-Methionine -> H2O + L methionine R oxide | cytosol | - | WP_041954415.1 | -